AGORA2 Escherichia coli MS 85 1: Cell wall biosynthesis
Organism: Escherichia coli MS 85 1
39 reactions and 37 genes.

1. R07384 (CDPEAS)
   CMP + 2 proton + Plasmenylethanolamine ⇌ 1-Alkenyl-2-acylglycerol + CDP-ethanolamine(1-)  (cytosol)
   Genes: HMPREF9350_RS04050 or WP_000964131.1
   MetaNetX MNXR17268

2. Ethanolamine ammonia-lyase (ETHAAL), EC 4.3.1.7
   Ethanolamine → Acetaldehyde + Ammonium  (cytosol)
   Genes: HMPREF9350_RS18790 or (HMPREF9350_RS18795 or WP_000372364.1) or (WP_000423742.1 or HMPREF9350_RS02055)
   Rhea 15316; KEGG R00749; MetaNetX MNXR97968

3. Ethanolamine phosphorylase (ETHAP), EC 4.99.1.-
   Ethanolamine + hydrogenphosphate → (2-Aminoethyl)phosphonate + Hydrogen peroxide  (cytosol)
   Genes: HMPREF9350_RS16540
   MetaNetX MNXR15609

4. glucosamine-1-phosphate N-acetyltransferase (G1PACT), EC 2.3.1.157
   Acetyl-CoA + D-Glucosamine 1-phosphate → N-Acetyl-D-glucosamine 1-phosphate + Coenzyme A + proton  (cytosol)
   Genes: 679202.3.3265_5_4.peg
   MetaNetX MNXR2417

5. glutamine synthetase (uaaAgld) (GLNSP1), EC 6.3.1.2
   ATP + Ammonium + Undecaprenyl-diphospho-N-acetylmuramoyl-(N-acetylglucosamine)-L-alanyl-D-glutamyl-L-lysyl-D-alanyl-D-alanine → ADP + proton + hydrogenphosphate + Undecaprenyl-diphospho-N-acetylmuramoyl-(N-acetylglucosamine)-L-alanyl-D-glutaminyl-L-lysyl-D-alanyl-D-alanine  (cytosol)
   Genes: HMPREF9350_RS08995
   MetaNetX MNXR83019

6. 3-hydroxybutyryl-CoA dehydrogenase (HBCD), EC 1.1.1.157
   3-hydroxyadipyl-CoA + Nicotinamide adenine dinucleotide → 2 proton + Nicotinamide adenine dinucleotide - reduced + 3-Oxoadipyl-CoA  (cytosol)

7. Hexadecanoyl(palmitoyl)-glycerol-3-phosphate O-acyltransferase (HDG3PACT)
   Glycerol 3-phosphate + fa6coa,Iso-C16:0 CoA Isohexadecanoyl-CoA ⇌ 1-hexadecanoyl-sn-glycerol 3-phosphate + Coenzyme A  (cytosol)
   Genes: (WP_001272796.1 or HMPREF9350_RS10860) or (HMPREF9350_RS06935 and HMPREF9350_RS21380)
   MetaNetX MNXR80496

8. phosphoglucosamine mutase (PGAMT), EC 5.4.2.10
   D-Glucosamine 1-phosphate ⇌ D-Glucosamine 6-phosphate  (cytosol)
   Genes: 679202.3.1056_3.peg or 679202.3.5295_3.peg
   MetaNetX MNXR4183

9. Stearoyl-glycerol-3-phosphate O-acyltransferase (SGAT)
   Glycerol 3-phosphate + Stearoyl-CoA (n-C18:0CoA) → 1-octadecanoyl-sn-glycerol 3-phosphate + Coenzyme A  (cytosol)
   Genes: (WP_001272796.1 or HMPREF9350_RS10860) or (HMPREF9350_RS06935 and HMPREF9350_RS21380)
   MetaNetX MNXR92341

10. Tetradecanoyl-CoA(myristoyl)-glycerol-3-phosphate O-acyltransferase (TDG3PACT)
   Glycerol 3-phosphate + Tetradecanoyl-CoA (n-C14:0CoA) ⇌ 1-tetradecanoyl-sn-glycerol 3-phosphate + Coenzyme A  (cytosol)
   Genes: (WP_001272796.1 or HMPREF9350_RS10860) or (HMPREF9350_RS06935 and HMPREF9350_RS21380)
   MetaNetX MNXR28660

11. dTDP-4-amino-4,6-dideoxy-D-glucose transaminase (TDPAGTA), EC 2.6.1.59
   dTDP-4-dehydro-6-deoxy-alpha-D-glucose(2-) + L-glutamate → 2-Oxoglutarate + dTDP-4-amino-4,6-dideoxy-D-galactose  (cytosol)
   Genes: HMPREF9350_RS08510
   MetaNetX MNXR76035

12. dTDP-4-amino-4,6-dideoxy-D-glucose acetyltransferase (TDPADGAT), EC 2.3.1.210
   Acetyl-CoA + dTDP-4-amino-4,6-dideoxy-D-galactose → Coenzyme A + dTDP-4-acetamido-4,6-dideoxy-D-galactose + proton  (cytosol)
   Genes: HMPREF9350_RS08515
   MetaNetX MNXR94268

13. DTDP-4-Dehydrorhamnose 3, 5-Epimerase (TDPDRE), EC 5.1.3.13
   dTDP-4-dehydro-6-deoxy-alpha-D-glucose(2-) → dTDP-4-dehydro-6-deoxy-L-mannose(2-)  (cytosol)
   MetaNetX MNXR74752

14. myristoyl-lipoteichoic acid synthesis (n=24), linked, N-acetylglucosamine substituted (TECA5S140), EC 2.7.8.-
   Myristoyllipoteichoic acid (n=24), linked, unsubstituted + 24 UDP-N-acetyl-alpha-D-glucosamine(2-) ⇌ 24 proton + Myristoyllipoteichoic acid (n=24), linked, N-acetyl-D-glucosamine + 24 UDP  (cytosol)
   Genes: HMPREF9350_RS08545
   MetaNetX MNXR67455

15. palmitoyl-lipoteichoic acid synthesis (n=24), linked, N-acetylglucosamine substituted (TECA5S160), EC 2.7.8.-
   Palmitoyllipoteichoic acid (n=24), linked, unsubstituted + 24 UDP-N-acetyl-alpha-D-glucosamine(2-) ⇌ 24 proton + Palmitoyllipoteichoic acid (n=24), linked, N-acetyl-D-glucosamine + 24 UDP  (cytosol)
   Genes: HMPREF9350_RS08545
   MetaNetX MNXR67454

16. stearoyl-lipoteichoic acid synthesis (n=24), linked, N-acetylglucosamine substituted (TECA5S180), EC 2.7.8.-
   Stearoyllipoteichoic acid (n=24), linked, unsubstituted + 24 UDP-N-acetyl-alpha-D-glucosamine(2-) ⇌ 24 proton + Stearoyllipoteichoic acid (n=24), linked, N-acetyl-D-glucosamine + 24 UDP  (cytosol)
   Genes: HMPREF9350_RS08545
   MetaNetX MNXR67456

17. anteisopentadecanoyl-lipoteichoic acid synthesis (n=24), linked, N-acetylglucosamine substituted (TECA5SAI15), EC 2.7.8.-
   Anteisopentadecanoyllipoteichoic acid (n=24), linked, unsubstituted + 24 UDP-N-acetyl-alpha-D-glucosamine(2-) ⇌ Anteisopentadecanoyllipoteichoic acid (n=24), linked, N-acetyl-D-glucosamine + 24 proton + 24 UDP  (cytosol)
   Genes: HMPREF9350_RS08545
   MetaNetX MNXR67461

18. anteisoheptadecanoyl-lipoteichoic acid synthesis (n=24), linked, N-acetylglucosamine substituted (TECA5SAI17), EC 2.7.8.-
   Anteisoheptadecanoyllipoteichoic acid (n=24), linked, unsubstituted + 24 UDP-N-acetyl-alpha-D-glucosamine(2-) ⇌ Anteisoheptadecanoyllipoteichoic acid (n=24), linked, N-acetyl-D-glucosamine + 24 proton + 24 UDP  (cytosol)
   Genes: HMPREF9350_RS08545
   MetaNetX MNXR67458

19. isotetradecanoyl-lipoteichoic acid synthesis (n=24), linked, N-acetylglucosamine substituted (TECA5SI14), EC 2.7.8.-
   Isotetradecanoyllipoteichoic acid (n=24), linked, unsubstituted + 24 UDP-N-acetyl-alpha-D-glucosamine(2-) ⇌ 24 proton + Isotetradecanoyllipoteichoic acid (n=24), linked, N-acetyl-D-glucosamine + 24 UDP  (cytosol)
   Genes: HMPREF9350_RS08545
   MetaNetX MNXR67459

20. isopentadecanoyl-lipoteichoic acid synthesis (n=24), linked, N-acetylglucosamine substituted (TECA5SI15), EC 2.7.8.-
   Isopentadecanoyllipoteichoic acid (n=24), linked, unsubstituted + 24 UDP-N-acetyl-alpha-D-glucosamine(2-) ⇌ 24 proton + Isopentadecanoyllipoteichoic acid (n=24), linked, N-acetyl-D-glucosamine + 24 UDP  (cytosol)
   Genes: HMPREF9350_RS08545
   MetaNetX MNXR67460

21. isohexadecanoyl-lipoteichoic acid synthesis (n=24), linked, N-acetylglucosamine substituted (TECA5SI16), EC 2.7.8.-
   Isohexadecanoyllipoteichoic acid (n=24), linked, unsubstituted + 24 UDP-N-acetyl-alpha-D-glucosamine(2-) ⇌ 24 proton + Isohexadecanoyllipoteichoic acid (n=24), linked, N-acetyl-D-glucosamine + 24 UDP  (cytosol)
   Genes: HMPREF9350_RS08545
   MetaNetX MNXR67462

22. isoheptadecanoyl-lipoteichoic acid synthesis (n=24), linked, N-acetylglucosamine substituted (TECA5SI17), EC 2.7.8.-
   Isoheptadecanoyllipoteichoic acid (n=24), linked, unsubstituted + 24 UDP-N-acetyl-alpha-D-glucosamine(2-) ⇌ 24 proton + Isoheptadecanoyllipoteichoic acid (n=24), linked, N-acetyl-D-glucosamine + 24 UDP  (cytosol)
   Genes: HMPREF9350_RS08545
   MetaNetX MNXR67457

23. UDP-N-acetylenolpyruvoylglucosamine reductase (UAPGR), EC 1.1.1.158
   proton + Nicotinamide adenine dinucleotide phosphate - reduced + UDP-N-acetyl-3-O-(1-carboxyvinyl)-D-glucosamine → Nicotinamide adenine dinucleotide phosphate + UDP-N-acetylmuramate  (cytosol)
   Genes: WP_001016666.1 or HMPREF9350_RS01295
   MetaNetX MNXR55988

24. UDP-N-acetylmuramoyl-L-alanine synthetase (UAMAS), EC 6.3.2.8
   L-alanine + ATP + UDP-N-acetylmuramate → ADP + proton + hydrogenphosphate + UDP-N-acetylmuramoyl-L-alanine  (cytosol)
   Genes: HMPREF9350_RS04030 or (WP_000044868.1 or WP_000919231.1)
   MetaNetX MNXR55986

25. UDP-N-acetylmuramoyl-L-alanyl-D-glutamate synthetase (UAMAGS), EC 6.3.2.9
   ATP + D-Glutamate + UDP-N-acetylmuramoyl-L-alanine → ADP + proton + hydrogenphosphate + UDP-N-acetylmuramoyl-L-alanyl-D-glutamate  (cytosol)
   Genes: HMPREF9350_RS04045
   MetaNetX MNXR5205

26. UDP-N-acetylmuramoyl-L-alanyl-D-glutamate:L-lysine ligase (AMAGLL)
   ATP + L-lysine + UDP-N-acetylmuramoyl-L-alanyl-D-glutamate ⇌ ADP + proton + hydrogenphosphate + UDP-N-acetylmuramoyl-L-alanyl-alpha-D-glutamyl-L-lysine  (cytosol)
   Genes: HMPREF9350_RS19545 or WP_000192748.1

27. UDP-N-acetylmuramoyl-L-alanyl-D-glutamyl-meso-2,6-diaminopimelate synthetase (UAAGDS), EC 6.3.2.13
   meso-2,6-Diaminoheptanedioate + ATP + UDP-N-acetylmuramoyl-L-alanyl-D-glutamate → ADP + proton + hydrogenphosphate + UDP-N-acetylmuramoyl-L-alanyl-D-gamma-glutamyl-meso-2,6-diaminopimelate  (cytosol)
   Genes: HMPREF9350_RS04060
   MetaNetX MNXR5186

28. UDP-N-acetylmuramoyl-L-alanyl-D-glutamyl-meso-2,6-diaminopimeloyl-D-alanyl-D-alanine synthetase (UGMDDS), EC 6.3.2.15
   D-Alanyl-D-alanine + ATP + UDP-N-acetylmuramoyl-L-alanyl-D-gamma-glutamyl-meso-2,6-diaminopimelate → ADP + proton + hydrogenphosphate + UDP-N-acetylmuramoyl-L-alanyl-D-glutamyl-meso-2,6-diaminopimeloyl-D-alanyl-D-alanine  (cytosol)
   MetaNetX MNXR5251

29. phospho-N-acetylmuramoyl-pentapeptide-transferase (meso-2,6-diaminopimelate) (PAPPT3), EC 2.7.8.13
   Undecaprenyl phosphate + UDP-N-acetylmuramoyl-L-alanyl-D-glutamyl-meso-2,6-diaminopimeloyl-D-alanyl-D-alanine → Undecaprenyl-diphospho-N-acetylmuramoyl-L-alanyl-D-glutamyl-meso-2,6-diaminopimeloyl-D-alanyl-D-alanine + UMP  (cytosol)
   Genes: WP_000964131.1 or HMPREF9350_RS04050
   MetaNetX MNXR4101

30. UDP-N-acetylglucosamine-N-acetylmuramyl-(pentapeptide)pyrophosphoryl-undecaprenol N-acetylglucosamine transferase (UAGPT3), EC 2.4.1.227
   UDP-N-acetyl-alpha-D-glucosamine(2-) + Undecaprenyl-diphospho-N-acetylmuramoyl-L-alanyl-D-glutamyl-meso-2,6-diaminopimeloyl-D-alanyl-D-alanine → proton + Undecaprenyl-diphospho-N-acetylmuramoyl-(N-acetylglucosamine)-L-ala-D-glu-meso-2,6-diaminopimeloyl-D-ala-D-ala + UDP  (cytosol)
   Genes: HMPREF9350_RS04035 or WP_000016559.1
   MetaNetX MNXR55985

31. glutamine synthetase (uaagmda) (GLNSP3), EC 6.3.1.2
   ATP + Ammonium + Undecaprenyl-diphospho-N-acetylmuramoyl-(N-acetylglucosamine)-L-ala-D-glu-meso-2,6-diaminopimeloyl-D-ala-D-ala → ADP + proton + hydrogenphosphate + Undecaprenyl-diphospho-N-acetylmuramoyl-(N-acetylglucosamine)-L-alanyl-D-glutaminyl-meso-2,6-diaminopimeloyl-D-alanyl-D-alanine  (cytosol)
   Genes: HMPREF9350_RS08995
   MetaNetX MNXR83021

32. Peptidoglycan subunit synthesis (PEPGLY)
   Peptidoglycan polymer (n-1 subunits) + proton + Undecaprenyl-diphospho-N-acetylmuramoyl-(N-acetylglucosamine)-L-ala-D-glu-meso-2,6-diaminopimeloyl-D-ala-D-ala → Peptidoglycan polymer (n subunits) + Carbon dioxide + Undecaprenyl diphosphate  (cytosol)
   Genes: HMPREF9350_RS16410 or HMPREF9350_RS11855
   MetaNetX MNXR67415

33. undecaprenyl-diphosphatase (UDCPDP), EC 3.6.1.27
   Water + Undecaprenyl diphosphate → proton + hydrogenphosphate + Undecaprenyl phosphate  (cytosol)
   Genes: WP_001281927.1 or HMPREF9350_RS21390 or WP_001324525.1
   MetaNetX MNXR55989

34. UDP-N-acetylglucosamine:undecaprenylphosphate N-acetylglucosamine -1-phosphate transferase (ACGAMT), EC 2.7.8.33
   UDP-N-acetyl-alpha-D-glucosamine(2-) + Undecaprenyl phosphate → UMP + Undecaprenyl diphospho N-acetyl-glucosamine  (cytosol)
   Genes: HMPREF9350_RS08545
   MetaNetX MNXR81467

35. phospho-N-acetylmuramoyl-pentapeptide-transferase (gamma-glutamate) (PAPPT2), EC 2.7.8.13
   UDP-N-acetylmuramoyl-L-alanyl-gamma-D-glutamyl-L-lysyl-D-alanyl-D-alanine + Undecaprenyl phosphate → Undecaprenyl-diphospho-N-acetylmuramoyl-L-alanyl-gamma-D-glutamyl-L-lysyl-D-alanyl-D-alanine + UMP  (cytosol)
   Genes: WP_000964131.1 or HMPREF9350_RS04050
   MetaNetX MNXR55822

36. UDP-N-acetylglucosamine-N-acetylmuramyl-(pentapeptide)pyrophosphoryl-undecaprenol N-acetylglucosamine transferase (UAGPT2), EC 2.4.1.227
   Undecaprenyl-diphospho-N-acetylmuramoyl-L-alanyl-gamma-D-glutamyl-L-lysyl-D-alanyl-D-alanine + UDP-N-acetyl-alpha-D-glucosamine(2-) → proton + Undecaprenyl-diphospho-N-acetylmuramoyl-(N-acetylglucosamine)-L-alanyl-gamma-D-glutamyl-L-lysyl-D-alanyl-D-alanine + UDP  (cytosol)
   Genes: WP_000016559.1 or HMPREF9350_RS04035
   MetaNetX MNXR55984

37. glutamine synthetase (uaaGgla) (GLNSP2), EC 6.3.1.2
   ATP + Ammonium + Undecaprenyl-diphospho-N-acetylmuramoyl-(N-acetylglucosamine)-L-alanyl-gamma-D-glutamyl-L-lysyl-D-alanyl-D-alanine → ADP + proton + hydrogenphosphate + Undecaprenyl-diphospho-N-acetylmuramoyl-(N-acetylglucosamine)-L-alanyl-D-isoglutaminyl-L-lysyl-D-alanyl-D-alanine  (cytosol)
   Genes: HMPREF9350_RS08995
   MetaNetX MNXR83020

38. Undecaprenyl diphosphate synthase (UDCPDPS), EC 2.5.1.31
   Farnesyl diphosphate + 8 Isopentenyl diphosphate → 8 Diphosphate + Undecaprenyl diphosphate  (cytosol)
   Genes: HMPREF9350_RS11740
   MetaNetX MNXR55990

39. URFGTT, EC 2.1.1.-
   2-Octaprenyl-6-methoxy-1,4-benzoquinone + S-Adenosyl-L-methionine → 2-Octaprenyl-3-methyl-6-methoxy-1,4-benzoquinone + S-Adenosyl-L-homocysteine + proton  (cytosol)
   Genes: 679202.3.3726_13.peg
   MetaNetX MNXR56039